One subsystem of AGORA2 Salmonella enterica subsp enterica serovar Enteritidis str 642046 4 7, a genome-scale metabolic model of Salmonella enterica subsp enterica serovar Enteritidis str 642046 4 7, version 2.01: 17 reactions and 11 genes.

reaction | equation | compartment | EC | gene rule | PMID
8-amino-7-oxononanoate synthase | L-alanine + H+ + Pimeloyl-CoA <-> 8-Amino-7-oxononanoate + CO2 + CoA | cytosol | 2.3.1.47 | - | -
adenosylmethionine-8-amino-7-oxononanoate transaminase | 8-Amino-7-oxononanoate + S-Adenosyl-L-methionine <-> S-Adenosyl-4-methylthio-2-oxobutanoate + 7,8-Diaminononanoate | cytosol | 2.6.1.62 | 984219.3.4162.peg | -
dethiobiotin synthase | ATP + CO2 + 7,8-Diaminononanoate -> ADP + Dethiobiotin + 3 H+ + phosphate | cytosol | 6.3.3.3 | 984219.3.2012.peg or 984219.3.820.peg | -
Biotin synthase | S-Adenosyl-L-methionine + Dethiobiotin + Sulfur -> Biotin + 5-Deoxyadenosine + H+ + L-methionine | cytosol | 2.8.1.6 | 984219.3.4163.peg | -
Biotin-amide amidohydrolase | Biotin amide + H2O <-> Biotin + Ammonium | cytosol | - | SEEE4647_RS26855 or WP_000800208.1 | -
biotin-carboxyl-carrier-protein:carbon-dioxide ligase (ADP-forming) | Holocarboxylase (biotin covalent bound to Lys residue of apoC) + ATP + Bicarbonate -> ADP + Carboxybiotin-carboxyl-carrier protein + H+ + phosphate | cytosol | - | (unknown gene and SEEE4647_RS33100 and SEEE4647_RS33375 and SEEE4647_RS33095) or WP_000815603.1 | -
Biotinidase (Biotin) | Biocytin + H2O -> Biotin + L-lysine | cytosol | 3.5.1.12 | WP_000800208.1 or SEEE4647_RS26855 | -
Malonyl-CoA methyltransferase BioC | S-Adenosyl-L-methionine + Malonyl-CoA -> S-Adenosyl-L-homocysteine + Malonyl-CoA methyl ester | cytosol | 2.1.1.197 | - | -
Malonyl-CoA condensation catalyzed by FabH | H+ + Malonyl-[acyl-carrier protein] + Malonyl-CoA methyl ester -> 3-ketoglutaryl-ACP methyl ester + CO2 + CoA | cytosol | - | - | -
3-ketoacyl-ACP-reductase (FabG) | 3-ketoglutaryl-ACP methyl ester + H+ + NADPH -> 3-hydroxyglutaryl-ACP methyl ester + NADP+ | cytosol | - | - | -
3-hydroxyacyl-ACP-dehydratase (FabZ) | 3-hydroxyglutaryl-ACP methyl ester -> Enoylglutaryl-ACP methyl ester + H2O | cytosol | - | - | -
Enoyl-ACP-reductase (FabI) | Enoylglutaryl-ACP methyl ester + H+ + NADPH -> Glutaryl-ACP methyl ester + NADP+ | cytosol | - | - | -
Glutaryl-ACP condensation catalyzed by FabB or FabF | Glutaryl-ACP methyl ester + H+ + Malonyl-[acyl-carrier protein] -> 3-ketopimeloyl-ACP methyl ester + acyl carrier protein + CO2 | cytosol | - | - | -
3-ketoacyl-ACP-reductase (FabG) | 3-ketopimeloyl-ACP methyl ester + H+ + NADPH -> 3-hydroxypimeloyl-ACP methyl ester + NADP+ | cytosol | - | - | -
3-hydroxyacyl-ACP-dehydratase (FabZ) | 3-hydroxypimeloyl-ACP methyl ester -> Enoylpimeloyl-ACP methyl ester + H2O | cytosol | - | - | -
Enoyl-ACP-reductase (FabI) | Enoylpimeloyl-ACP methyl ester + H+ + NADPH -> NADP+ + Pimeloyl-ACP methyl ester | cytosol | - | - | -
Cleavage of ester from pimeloyl-ACP methyl ester (BioH) | H2O + Pimeloyl-ACP methyl ester -> H+ + methanol + Pimeloyl-ACP | cytosol | 3.1.1.85 | 984219.3.1578_4.peg | -

Genes: 984219.3.4162.peg, SEEE4647_RS26855, WP_000800208.1, SEEE4647_RS33100, SEEE4647_RS33375, SEEE4647_RS33095, WP_000815603.1, 984219.3.4163.peg, 984219.3.2012.peg, 984219.3.820.peg, 984219.3.1578_4.peg

Subsystem: Biotin metabolism